MetaCyc:guanosine ribonucleotides de novo biosynthesis in an organism or community that the file does not name
Subsystem of Model Exported from COBRA Toolbox (emilpaulitz/PCM), a genome-scale metabolic model of an organism or community that the file does not name. It holds 3 reactions and 3 genes.

reaction | equation | compartment | EC | gene rule | PMID
ATP:GMP phosphotransferase | Adenosine 5-triphosphate + GMP ⇌ Adenosine 5-diphosphate + Guanosine diphosphate + 2 H+, proton | chloroplast | 2.7.4.8 | - | -
IMP:NAD+ oxidoreductase | H2O, water + NAD+ + H+, proton + Inosine 5-Monophosphate ⇌ NADH + Xanthosine 5'-phosphate | chloroplast | 1.1.1.205 | - | -
ATP:GDP phosphotransferase | Adenosine 5-triphosphate + Guanosine diphosphate → Adenosine 5-diphosphate + Guanosine triphosphate | chloroplast | 2.7.4.6 | EZV62_023850 or lcl_VAHF01000011.1_prot_TXG50672.1_514 or lcl_VAHF01000011.1_prot_TXG51326.1_1168 | -

Genes: EZV62_023850, lcl_VAHF01000011.1_prot_TXG50672.1_514, lcl_VAHF01000011.1_prot_TXG51326.1_1168